One subsystem of output_orthofinder_from_ec042 (PaulineGHG/aucomana), a genome-scale metabolic model of an organism or community that the file does not name: 6 reactions and 5 genes.

1. L-aspartate oxidase (quinolinate synthetase B).
   L-aspartate + dioxygen → H+ + 2-iminosuccinate + hydrogen peroxide  (cytosol)
   Genes: EcHS_A2730

2. quinolinate synthetase A
   2-iminosuccinate + glycerone phosphate → quinolinate + 2 H2O + phosphate  (cytosol)
   Genes: EcHS_A0804

3. nicotinate-nucleotide pyrophosphorylase [carboxylating]
   5-phospho-α-D-ribose 1-diphosphate + quinolinate + 2 H+ → CO2 + β-nicotinate D-ribonucleotide + diphosphate  (cytosol)
   Genes: EcHS_A0113

4. nicotinate-nucleotide adenylyltransferase
   β-nicotinate D-ribonucleotide + ATP + H+ → nicotinate adenine dinucleotide + diphosphate  (cytosol)
   Genes: EcHS_A0691

5. NH3-dependent NAD(+) synthetase
   ATP + L-glutamine + nicotinate adenine dinucleotide + H2O → H+ + L-glutamate + AMP + diphosphate + NAD+  (cytosol)
   Genes: EcHS_A1822

6. NH3-dependent NAD(+) synthetase
   nicotinate adenine dinucleotide + ammonium + ATP → H+ + AMP + diphosphate + NAD+  (cytosol)
   Genes: EcHS_A1822

Subsystem: NAD de novo biosynthesis I (from aspartate)